One subsystem of AGORA2 Enterococcus faecium UAA720, a genome-scale metabolic model of Enterococcus faecium UAA720, version 2.01: 8 reactions and 8 genes.

- L-Aspartate 4-semialdehyde + NADP+ + phosphate <-> 4-Phospho-L-aspartate + H+ + NADPH in the cytosol. aspartate-semialdehyde dehydrogenase (EC 1.2.1.11), encoded by 1157458.3.604_2.peg.
- L-aspartate + ATP <-> 4-Phospho-L-aspartate + ADP in the cytosol. aspartate kinase (EC 2.7.2.4), encoded by 1157458.3.605.peg.
- S-Aminomethyldihydrolipoylprotein + 5,6,7,8-Tetrahydrofolate -> Dihydrolipolprotein + 5,10-Methylenetetrahydrofolate + Ammonium in the cytosol. glycine cleavage complex (EC 2.1.2.10), encoded by SK9_RS13680 and unknown gene.
- Dihydrolipolprotein + NAD+ -> H+ + Lipoylprotein + NADH in the cytosol. glycine-cleavage complex (EC 1.8.1.4), encoded by (unknown gene and SK9_RS13680) or (unknown gene and SK9_RS13680 and unknown gene).
- L-serine + 5,6,7,8-Tetrahydrofolate <-> Glycine + H2O + 5,10-Methylenetetrahydrofolate in the cytosol. Glycine Hydroxymethyltransferase, Reversible (EC 2.1.2.1), encoded by 1157458.3.1289.peg.
- Acetyl-CoA + Glycine <-> L-2-amino-3-oxobutanoic acid + CoA in the cytosol. glycine C-acetyltransferase (EC 2.3.1.29), encoded by 1157458.3.2016_4.peg.
- 3-Phospho-D-glycerate + NAD+ <-> 3-phosphonatooxypyruvate(3-) + H+ + NADH in the cytosol. 3-Phospho-D-glycerateNAD+ 2-oxidoreductase (EC 1.1.1.95), encoded by 1157458.3.1247.peg or 1157458.3.973.peg.
- NAD+ + L-threonine -> L-2-amino-3-oxobutanoic acid + H+ + NADH in the cytosol. L-threonine dehydrogenase (EC 1.1.1.103), encoded by 1157458.3.2017.peg.

Genes: 1157458.3.604_2.peg, 1157458.3.605.peg, SK9_RS13680, 1157458.3.1289.peg, 1157458.3.2016_4.peg, 1157458.3.1247.peg, 1157458.3.973.peg, 1157458.3.2017.peg

Subsystem: Glycine, serine, alanine, and threonine metabolism